Organism: Homo sapiens
Category: Metabolic

Summary:
A triglyceride (TG, triacylglycerol, TAG, or triacylglyceride) is an ester derived from glycerol and three fatty acids. Triglycerides are the main constituents of body fat in humans and other animals, as well as vegetable fat. They are also present in the blood to enable the bidirectional transference of adipose fat and blood glucose from the liver, and are a major component of human skin oils. (Wikipedia) De novo biosynthesis of triglycerides is also known as the phosphatidic acid pathway, and it is mainly associated with the liver and adipose tissue. All membrane-localized enzymes are coloured dark green in the image. First, dihydroxyacetone phosphate (or glycerone phosphate) from glycolysis is used by the cytosolic enzyme glycerol-3-phosphate dehydrogenase [NAD(+)] to synthesize sn-glycerol 3-phosphate. Second, the mitochondrial outer membrane enzyme glycerol-3-phosphate acyltransferase esterifies an acyl-group to the sn-1 position of sn-glycerol 3-phosphate to form 1-acyl-sn-glycerol 3-phosphate (lysophosphatidic acid or LPA). The next three steps are localized to the endoplasmic reticulum membrane. The enzyme 1-acyl-sn-glycerol-3-phosphate acyltransferase converts LPA into phosphatidic acid (1,2-diacyl-sn-glycerol 3-phosphate) by esterifying an acyl-group to the sn-2 position of the glycerol backbone. Next, magnesium-dependent phosphatidate phosphatase catalyzes the conversion of phosphatidic acid into diacylglycerol. Last, the enzyme diacylglycerol O-acyltransferase synthesizes triacylglycerol from diacylglycerol and a fatty acyl-CoA.

Reactions and transport:
1. NADH + Dihydroxyacetone phosphate + Hydrogen Ion => NAD + Glycerol 3-phosphate; catalyst: Glycerol-3-phosphate dehydrogenase [NAD(+)], cytoplasmic (GPD1)
2. Dihomo-gamma-Linolenoyl-CoA + Glycerol 3-phosphate => Coenzyme A + LPA(20:3(8Z,11Z,14Z)/0:0); catalyst: Glycerol-3-phosphate acyltransferase 1, mitochondrial (GPAM)
3. Eicosanoyl-CoA + LPA(20:3(8Z,11Z,14Z)/0:0) => Coenzyme A + PA(20:3(8Z,11Z,14Z)/20:0); catalyst: 1-acyl-sn-glycerol-3-phosphate acyltransferase alpha (AGPAT1)
4. Water + PA(20:3(8Z,11Z,14Z)/20:0) => DG(20:3(8Z,11Z,14Z)/20:0/0:0) + Phosphate; catalyst: Phosphatidate phosphatase LPIN1 (LPIN1)
5. Eicosapentaenoyl-CoA + DG(20:3(8Z,11Z,14Z)/20:0/0:0) => TG(20:3(8Z,11Z,14Z)/20:0/20:5(5Z,8Z,11Z,14Z,17Z)) + Coenzyme A; catalyst: Diacylglycerol O-acyltransferase 1 (DGAT1)

Linked pathways:
Glycolysis via Dihydroxyacetone phosphate

Proteins:
Glycerol-3-phosphate acyltransferase 1, mitochondrial (GPAM, Q9HCL2); Glycerol-3-phosphate dehydrogenase [NAD(+)], cytoplasmic (GPD1, P21695); 1-acyl-sn-glycerol-3-phosphate acyltransferase alpha (AGPAT1, Q99943); Diacylglycerol O-acyltransferase 1 (DGAT1, O75907); Phosphatidate phosphatase LPIN1 (LPIN1, Q14693)

Metabolites:
Coenzyme A; DG(20:3(8Z,11Z,14Z)/20:0/0:0); Dihomo-gamma-Linolenoyl-CoA; Dihydroxyacetone phosphate; Eicosanoyl-CoA; Eicosapentaenoyl-CoA; Glycerol 3-phosphate; Hydrogen Ion; LPA(20:3(8Z,11Z,14Z)/0:0); NAD; NADH; PA(20:3(8Z,11Z,14Z)/20:0); Phosphate; TG(20:3(8Z,11Z,14Z)/20:0/20:5(5Z,8Z,11Z,14Z,17Z)); Water

References:
PMID 18238778, PMID 21873652, PMID 16214399, PMID 8944226, PMID 24549054, PMID 7772607, PMID 14702039, PMID 17974005

Pathway: De Novo Triacylglycerol Biosynthesis TG(20:3(8Z,11Z,14Z)/20:0/20:5(5Z,8Z,11Z,14Z,17Z)) (SMP0035081, PW035983)